Pathway: Carbon fixation in photosynthetic organisms - Clostridium beijerinckii ATCC 35702
KEGG pathway cbz00710
Organism: Clostridium beijerinckii ATCC 35702 (Prokaryotes > Bacteria > Clostridia > Clostridium)
Genes are placed on KEGG's reference pathway by orthology. The organism may not use every step.
Class: Metabolism > Energy metabolism

## Reductive pentose phosphate cycle (Calvin cycle) (module M00165, partly present)
1. CO2 + D-Ribulose 1,5-bisphosphate => 3-Phospho-D-glycerate. Reaction R00024. No gene is listed for this step.
2. 3-Phospho-D-glycerate => 3-Phospho-D-glyceroyl phosphate. ATP + 3-Phospho-D-glycerate <=> ADP + 3-Phospho-D-glyceroyl phosphate (R01512, EC 2.7.2.3). Catalysed by phosphoglycerate kinase: pgk (Cbs_0598).
3. 3-Phospho-D-glyceroyl phosphate => D-Glyceraldehyde 3-phosphate. D-Glyceraldehyde 3-phosphate + Orthophosphate + NAD+ <=> 3-Phospho-D-glyceroyl phosphate + NADH + H+ (R01061, EC 1.2.1.12). Catalysed by glyceraldehyde 3-phosphate dehydrogenase (phosphorylating): Cbs_0597.
4. D-Glyceraldehyde 3-phosphate <=> Glycerone phosphate (R01015, EC 5.3.1.1). Catalysed by triosephosphate isomerase (TIM): tpiA (Cbs_0599).
5. D-Glyceraldehyde 3-phosphate + Glycerone phosphate => D-Fructose 1,6-bisphosphate. D-Fructose 1,6-bisphosphate <=> Glycerone phosphate + D-Glyceraldehyde 3-phosphate (R01068, EC 4.1.2.13). Catalysed by fructose-bisphosphate aldolase, class I: Cbs_3039; fructose-bisphosphate aldolase, class II: Cbs_1903, Cbs_4551.
6. D-Fructose 1,6-bisphosphate => D-Fructose 6-phosphate. D-Fructose 1,6-bisphosphate + H2O <=> D-Fructose 6-phosphate + Orthophosphate (R00762, EC 3.1.3.11). Catalysed by fructose-1,6-bisphosphatase III: Cbs_2467, Cbs_4541.
7. D-Fructose 6-phosphate + D-Glyceraldehyde 3-phosphate <=> D-Erythrose 4-phosphate + D-Xylulose 5-phosphate (R01067, EC 2.2.1.1). Catalysed by transketolase: Cbs_0224, Cbs_0225, Cbs_0532, Cbs_0545, Cbs_0546, Cbs_2387, Cbs_4453, Cbs_4644, Cbs_4870, Cbs_4871.
8. D-Erythrose 4-phosphate + Glycerone phosphate => Sedoheptulose 1,7-bisphosphate. Sedoheptulose 1,7-bisphosphate <=> Glycerone phosphate + D-Erythrose 4-phosphate (R01829, EC 4.1.2.13). Catalysed by fructose-bisphosphate aldolase, class I: Cbs_3039; fructose-bisphosphate aldolase, class II: Cbs_1903, Cbs_4551.
9. From the product of step 7: D-Erythrose 4-phosphate + D-Fructose 6-phosphate => Sedoheptulose 7-phosphate + D-Glyceraldehyde 3-phosphate. Sedoheptulose 7-phosphate + D-Glyceraldehyde 3-phosphate <=> D-Erythrose 4-phosphate + D-Fructose 6-phosphate (R08575, EC 2.2.1.2). Catalysed by transaldolase: Cbs_2386, Cbs_2742, Cbs_4454, Cbs_4645.
10. From the product of step 8: Sedoheptulose 1,7-bisphosphate => Sedoheptulose 7-phosphate. Reaction R01845. No gene is listed for this step.
11. Sedoheptulose 7-phosphate + D-Glyceraldehyde 3-phosphate <=> D-Ribose 5-phosphate + D-Xylulose 5-phosphate (R01641, EC 2.2.1.1). Catalysed by transketolase: Cbs_0224, Cbs_0225, Cbs_0532, Cbs_0545, Cbs_0546, Cbs_2387, Cbs_4453, Cbs_4644, Cbs_4870, Cbs_4871.
12. D-Ribose 5-phosphate <=> D-Ribulose 5-phosphate (R01056, EC 5.3.1.6). Catalysed by ribose 5-phosphate isomerase A: Cbs_0761, Cbs_2367; ribose 5-phosphate isomerase B: Cbs_0227, Cbs_0407, Cbs_0548.
13. From the product of step 11: D-Xylulose 5-phosphate => D-Ribulose 5-phosphate. D-Ribulose 5-phosphate <=> D-Xylulose 5-phosphate (R01529, EC 5.1.3.1). Catalysed by ribulose-phosphate 3-epimerase: Cbs_0226, Cbs_0529, Cbs_0547, Cbs_1153.
14. D-Ribulose 5-phosphate => D-Ribulose 1,5-bisphosphate. Reaction R01523. No gene is listed for this step.

## Further reactions
  Pyruvate => Phosphoenolpyruvate. ATP + Pyruvate + Orthophosphate <=> AMP + Phosphoenolpyruvate + Diphosphate (R00206, EC 2.7.9.1). Catalysed by pyruvate, orthophosphate dikinase: Cbs_0849.
